# Microbial metabolism in diverse environments - Xylella fastidiosa M12
KEGG pathway xfm01120
Organism: Xylella fastidiosa M12 (Prokaryotes > Bacteria > other Gammaproteobacteria > Xylella)
Projected from a reference pathway through KEGG orthologs, so not all of it need apply to this organism.
Class: Pathway map

[Entner-Doudoroff pathway, glucose-6P => glyceraldehyde-3P + pyruvate (module M00008, complete in this genome)]
Step 1: beta-D-Glucose 6-phosphate <=> D-Glucono-1,5-lactone 6-phosphate. beta-D-Glucose 6-phosphate + NADP+ <=> D-Glucono-1,5-lactone 6-phosphate + NADPH + H+ (R02736, EC 1.1.1.363, 1.1.1.49). Catalysed by glucose-6-phosphate 1-dehydrogenase: Xfasm12_0374.
Step 2: D-Glucono-1,5-lactone 6-phosphate <=> 6-Phospho-D-gluconate. D-Glucono-1,5-lactone 6-phosphate + H2O <=> 6-Phospho-D-gluconate (R02035, EC 3.1.1.31). Catalysed by 6-phosphogluconolactonase: Xfasm12_0372.
Step 3: 6-Phospho-D-gluconate <=> 2-Dehydro-3-deoxy-6-phospho-D-gluconate. 6-Phospho-D-gluconate <=> 2-Dehydro-3-deoxy-6-phospho-D-gluconate + H2O (R02036, EC 4.2.1.12). Catalysed by phosphogluconate dehydratase: Xfasm12_0371.
Step 4: 2-Dehydro-3-deoxy-6-phospho-D-gluconate <=> D-Glyceraldehyde 3-phosphate + Pyruvate (R05605, EC 4.1.2.14). Catalysed by 2-dehydro-3-deoxyphosphogluconate aldolase / (4S)-4-hydroxy-2-oxoglutarate aldolase: Xfasm12_0370.

[Assimilatory sulfate reduction, sulfate => H2S (module M00176, complete in this genome)]
Step 1: Sulfate <=> Adenylyl sulfate. ATP + Sulfate <=> Diphosphate + Adenylyl sulfate (R00529, EC 2.7.7.4). Catalysed by bifunctional enzyme CysN/CysC: Xfasm12_0841; sulfate adenylyltransferase subunit 2: Xfasm12_0840.
Step 2: Adenylyl sulfate <=> 3'-Phosphoadenylyl sulfate. ATP + Adenylyl sulfate <=> ADP + 3'-Phosphoadenylyl sulfate (R00509, EC 2.7.1.25). Catalysed by bifunctional enzyme CysN/CysC: Xfasm12_0841.
Step 3: 3'-Phosphoadenylyl sulfate <=> Sulfite. Thioredoxin + 3'-Phosphoadenylyl sulfate <=> Thioredoxin disulfide + Sulfite + Adenosine 3',5'-bisphosphate (R02021, EC 1.8.4.8). Catalysed by phosphoadenosine phosphosulfate reductase: Xfasm12_0837.
Step 4: Sulfite <=> Hydrogen sulfide. Hydrogen sulfide + 3 NADP+ + 3 H2O <=> Sulfite + 3 NADPH + 3 H+ (R00858, EC 1.8.1.2). Catalysed by sulfite reductase (NADPH) flavoprotein alpha-component: Xfasm12_0839; sulfite reductase (NADPH) hemoprotein beta-component: Xfasm12_0838.

[Pentose phosphate pathway (Pentose phosphate cycle) (module M00004, partly present)]
Step 1: beta-D-Glucose 6-phosphate <=> D-Glucono-1,5-lactone 6-phosphate. Reaction R02736 (Xfasm12_0374), as in step 1 of module M00008. Alternatively: beta-D-Glucose 6-phosphate + NAD+ <=> D-Glucono-1,5-lactone 6-phosphate + NADH + H+ (R10907, EC 1.1.1.363). Catalysed by glucose-6-phosphate 1-dehydrogenase: Xfasm12_0374.
Step 2: D-Glucono-1,5-lactone 6-phosphate <=> 6-Phospho-D-gluconate. Reaction R02035 (Xfasm12_0372), as in step 2 of module M00008.
Step 3: 6-Phospho-D-gluconate <=> D-Ribulose 5-phosphate. Reaction R01528 or R10221. No gene is listed for this step.
Step 4: D-Ribulose 5-phosphate <=> D-Xylulose 5-phosphate (R01529, EC 5.1.3.1). Catalysed by ribulose-phosphate 3-epimerase: Xfasm12_0177.
Step 5: From the product of step 3: D-Ribulose 5-phosphate <=> D-Ribose 5-phosphate. D-Ribose 5-phosphate <=> D-Ribulose 5-phosphate (R01056, EC 5.3.1.6). Catalysed by ribose 5-phosphate isomerase A: Xfasm12_0960.
Step 6: D-Ribose 5-phosphate + D-Xylulose 5-phosphate <=> Sedoheptulose 7-phosphate + D-Glyceraldehyde 3-phosphate. Sedoheptulose 7-phosphate + D-Glyceraldehyde 3-phosphate <=> D-Ribose 5-phosphate + D-Xylulose 5-phosphate (R01641, EC 2.2.1.1). Catalysed by transketolase: Xfasm12_1034.
Step 7: Sedoheptulose 7-phosphate + D-Glyceraldehyde 3-phosphate <=> D-Erythrose 4-phosphate + D-Fructose 6-phosphate. Reaction R08575. No gene is listed for this step.
Step 8: D-Erythrose 4-phosphate + D-Xylulose 5-phosphate <=> D-Fructose 6-phosphate + D-Glyceraldehyde 3-phosphate. D-Fructose 6-phosphate + D-Glyceraldehyde 3-phosphate <=> D-Erythrose 4-phosphate + D-Xylulose 5-phosphate (R01067, EC 2.2.1.1). Catalysed by transketolase: Xfasm12_1034.
Step 9: D-Fructose 6-phosphate <=> alpha-D-Glucose 6-phosphate. alpha-D-Glucose 6-phosphate <=> D-Fructose 6-phosphate (R13199, EC 5.3.1.9). Catalysed by glucose-6-phosphate isomerase: Xfasm12_0200.
Step 10: alpha-D-Glucose 6-phosphate <=> beta-D-Glucose 6-phosphate (R02739, EC 5.1.3.15, 5.3.1.9). Catalysed by glucose-6-phosphate 1-epimerase: Xfasm12_1463; glucose-6-phosphate isomerase: Xfasm12_0200.

[Reductive pentose phosphate cycle (Calvin cycle) (module M00165, partly present)]
Step 1: CO2 + D-Ribulose 1,5-bisphosphate <=> 3-Phospho-D-glycerate. Reaction R00024. No gene is listed for this step.
Step 2: 3-Phospho-D-glycerate <=> 3-Phospho-D-glyceroyl phosphate. ATP + 3-Phospho-D-glycerate <=> ADP + 3-Phospho-D-glyceroyl phosphate (R01512, EC 2.7.2.3). Catalysed by phosphoglycerate kinase: Xfasm12_2027.
Step 3: 3-Phospho-D-glyceroyl phosphate <=> D-Glyceraldehyde 3-phosphate. D-Glyceraldehyde 3-phosphate + Orthophosphate + NAD+ <=> 3-Phospho-D-glyceroyl phosphate + NADH + H+ (R01061, EC 1.2.1.12). Catalysed by glyceraldehyde 3-phosphate dehydrogenase (phosphorylating): Xfasm12_1782.
Step 4: D-Glyceraldehyde 3-phosphate <=> Glycerone phosphate (R01015, EC 5.3.1.1). Catalysed by triosephosphate isomerase (TIM): Xfasm12_0267.
Step 5: D-Glyceraldehyde 3-phosphate + Glycerone phosphate <=> D-Fructose 1,6-bisphosphate. D-Fructose 1,6-bisphosphate <=> Glycerone phosphate + D-Glyceraldehyde 3-phosphate (R01068, EC 4.1.2.13). Catalysed by fructose-bisphosphate aldolase, class I: Xfasm12_2023.
Step 6: D-Fructose 1,6-bisphosphate <=> D-Fructose 6-phosphate. Reaction R00762. No gene is listed for this step.
Step 7: D-Fructose 6-phosphate + D-Glyceraldehyde 3-phosphate <=> D-Erythrose 4-phosphate + D-Xylulose 5-phosphate. Reaction R01067 (Xfasm12_1034), as in step 8 of module M00004.
Step 8: D-Erythrose 4-phosphate + Glycerone phosphate <=> Sedoheptulose 1,7-bisphosphate. Sedoheptulose 1,7-bisphosphate <=> Glycerone phosphate + D-Erythrose 4-phosphate (R01829, EC 4.1.2.13). Catalysed by fructose-bisphosphate aldolase, class I: Xfasm12_2023.
Step 9: From the product of step 7: D-Erythrose 4-phosphate + D-Fructose 6-phosphate <=> Sedoheptulose 7-phosphate + D-Glyceraldehyde 3-phosphate. Reaction R08575. No gene is listed for this step.
Step 10: From the product of step 8: Sedoheptulose 1,7-bisphosphate <=> Sedoheptulose 7-phosphate. Reaction R01845. No gene is listed for this step.
Step 11: Sedoheptulose 7-phosphate + D-Glyceraldehyde 3-phosphate <=> D-Ribose 5-phosphate + D-Xylulose 5-phosphate. Reaction R01641 (Xfasm12_1034), as in step 6 of module M00004.
Step 12: D-Ribose 5-phosphate <=> D-Ribulose 5-phosphate. Reaction R01056 (Xfasm12_0960), as in step 5 of module M00004.
Step 13: From the product of step 11: D-Xylulose 5-phosphate <=> D-Ribulose 5-phosphate. Reaction R01529 (Xfasm12_0177), as in step 4 of module M00004.
Step 14: D-Ribulose 5-phosphate <=> D-Ribulose 1,5-bisphosphate. Reaction R01523. No gene is listed for this step.

[Reductive citrate cycle (Arnon-Buchanan cycle) (module M00173, partly present)]
Step 1: Acetyl-CoA <=> Pyruvate. Reaction R01196 or R10866. No gene is listed for this step.
Step 2: Pyruvate <=> Phosphoenolpyruvate. ATP + Pyruvate + H2O <=> AMP + Phosphoenolpyruvate + Orthophosphate (R00199, EC 2.7.9.2). Catalysed by pyruvate, water dikinase: Xfasm12_0593.
Step 3: Phosphoenolpyruvate <=> Oxaloacetate. Reaction R00345. No gene is listed for this step.
Step 4: Oxaloacetate <=> (S)-Malate. (S)-Malate + NAD+ <=> Oxaloacetate + NADH + H+ (R00342, EC 1.1.1.37). Catalysed by malate dehydrogenase: Xfasm12_0550.
Step 5: (S)-Malate <=> Fumarate. (S)-Malate <=> Fumarate + H2O (R01082, EC 4.2.1.2). Catalysed by fumarate hydratase, class I: Xfasm12_1109; fumarate hydratase, class II: Xfasm12_0893.
Step 6: Fumarate <=> Succinate. Quinone + Succinate <=> Hydroquinone + Fumarate (R02164, EC 1.3.5.1). Catalysed by succinate dehydrogenase flavoprotein subunit: Xfasm12_0380; succinate dehydrogenase iron-sulfur subunit: Xfasm12_0381; succinate dehydrogenase cytochrome b subunit: Xfasm12_0378; succinate dehydrogenase membrane anchor subunit: Xfasm12_0379.
Step 7: Succinate <=> Succinyl-CoA. ATP + Succinate + CoA <=> ADP + Orthophosphate + Succinyl-CoA (R00405, EC 6.2.1.5). Catalysed by succinyl-CoA synthetase alpha subunit: Xfasm12_2118; succinyl-CoA synthetase beta subunit: Xfasm12_2117.
Step 8: Succinyl-CoA <=> 2-Oxoglutarate. Reaction R01197. No gene is listed for this step.
Step 9: 2-Oxoglutarate <=> Isocitrate. Isocitrate + NADP+ <=> 2-Oxoglutarate + CO2 + NADPH + H+ (R00267, EC 1.1.1.42). Catalysed by isocitrate dehydrogenase: Xfasm12_2249.
Step 10: Isocitrate <=> cis-Aconitate. Isocitrate <=> cis-Aconitate + H2O (R01900, EC 4.2.1.3). Catalysed by aconitate hydratase: Xfasm12_0254; aconitate hydratase 2 / 2-methylisocitrate dehydratase: Xfasm12_0257.
Step 11: cis-Aconitate <=> Citrate. Citrate <=> cis-Aconitate + H2O (R01325, EC 4.2.1.3). Catalysed by aconitate hydratase: Xfasm12_0254; aconitate hydratase 2 / 2-methylisocitrate dehydratase: Xfasm12_0257.
Step 12: Citrate <=> (3S)-Citryl-CoA. Reaction R01322. No gene is listed for this step.
Step 13: (3S)-Citryl-CoA <=> Oxaloacetate + Acetyl-CoA. Reaction R00354. No gene is listed for this step.

[Methylcitrate cycle (module M00982, partly present)]
Step 1: Oxaloacetate + Propanoyl-CoA <=> 2-Methylcitrate. Reaction R00931. No gene is listed for this step.
Step 2: 2-Methylcitrate <=> 2-Methyl-trans-aconitate. 2-Methylcitrate <=> 2-Methyl-trans-aconitate + H2O (R11263, EC 4.2.1.117). Catalysed by 2-methylcitrate dehydratase (2-methyl-trans-aconitate forming): Xfasm12_0580.
Step 3: 2-Methyl-trans-aconitate <=> (Z)-But-2-ene-1,2,3-tricarboxylate (R11264, EC 5.3.3.-). Catalysed by 2-methylaconitate isomerase: Xfasm12_0582.
Step 4: (Z)-But-2-ene-1,2,3-tricarboxylate <=> (2S,3R)-3-Hydroxybutane-1,2,3-tricarboxylate. (2S,3R)-3-Hydroxybutane-1,2,3-tricarboxylate <=> (Z)-But-2-ene-1,2,3-tricarboxylate + H2O (R04425, EC 4.2.1.99). Catalysed by aconitate hydratase 2 / 2-methylisocitrate dehydratase: Xfasm12_0257; aconitate hydratase A / 2-methylisocitrate dehydratase: Xfasm12_0254.
Step 5: (2S,3R)-3-Hydroxybutane-1,2,3-tricarboxylate <=> Succinate. (2S,3R)-3-Hydroxybutane-1,2,3-tricarboxylate <=> Pyruvate + Succinate (R00409, EC 4.1.3.30). Catalysed by methylisocitrate lyase: Xfasm12_0571.
Step 6: Succinate <=> Fumarate. Reaction R02164 (Xfasm12_0380, Xfasm12_0381, Xfasm12_0378, Xfasm12_0379), as in step 6 of module M00173.
Step 7: Fumarate <=> (S)-Malate. Reaction R01082 (Xfasm12_1109, Xfasm12_0893), as in step 5 of module M00173.
Step 8: (S)-Malate <=> Oxaloacetate. Reaction R00342 (Xfasm12_0550), as in step 4 of module M00173. Alternatively: (S)-Malate + Quinone <=> Oxaloacetate + Hydroquinone (R00361, EC 1.1.5.4). Catalysed by malate dehydrogenase (quinone): Xfasm12_1915.

[Further reactions]
* Acetyl-CoA <=> Malonyl-CoA. ATP + Acetyl-CoA + HCO3- <=> ADP + Orthophosphate + Malonyl-CoA (R00742, EC 6.4.1.2). Catalysed by acetyl-CoA carboxylase, biotin carboxylase subunit: Xfasm12_0042; acetyl-CoA carboxylase carboxyl transferase subunit alpha: Xfasm12_0173; acetyl-CoA carboxylase carboxyl transferase subunit beta: Xfasm12_0809; acetyl-CoA carboxylase biotin carboxyl carrier protein: Xfasm12_0041.
* Acetoacetyl-CoA <=> (R)-3-Hydroxybutanoyl-CoA. (R)-3-Hydroxybutanoyl-CoA + NADP+ <=> Acetoacetyl-CoA + NADPH + H+ (R01977, EC 1.1.1.36). Catalysed by acetoacetyl-CoA reductase: Xfasm12_0283.
* Oxaloacetate + Acetyl-CoA <=> Citrate. Citrate + CoA <=> Acetyl-CoA + H2O + Oxaloacetate (R00351, EC 2.3.3.1). Catalysed by citrate synthase: Xfasm12_0874.
* Isocitrate <=> Oxalosuccinate. Isocitrate + NADP+ <=> Oxalosuccinate + NADPH + H+ (R01899, EC 1.1.1.42). Catalysed by isocitrate dehydrogenase: Xfasm12_2249.
* Oxalosuccinate <=> 2-Oxoglutarate. Oxalosuccinate <=> 2-Oxoglutarate + CO2 (R00268, EC 1.1.1.42). Catalysed by isocitrate dehydrogenase: Xfasm12_2249.
* 2-Oxoglutarate <=> L-Glutamate. L-Glutamate + NADP+ + H2O <=> 2-Oxoglutarate + Ammonia + NADPH + H+ (R00248, EC 1.4.1.13). Catalysed by glutamate synthase (NADPH) large chain: Xfasm12_2258; glutamate synthase (NADPH) small chain: Xfasm12_2257.
* Glycine <=> L-Serine. 5,10-Methylenetetrahydrofolate + Glycine + H2O <=> Tetrahydrofolate + L-Serine (R00945, EC 2.1.2.1). Catalysed by glycine hydroxymethyltransferase: Xfasm12_1912.
* 2-Phospho-D-glycerate <=> Phosphoenolpyruvate. 2-Phospho-D-glycerate <=> Phosphoenolpyruvate + H2O (R00658, EC 4.2.1.11). Catalysed by enolase 1/2/3: Xfasm12_0616.
* trans-Cinnamate <=> cis-3-(3-Carboxyethenyl)-3,5-cyclohexadiene-1,2-diol. trans-Cinnamate + Oxygen + NADH + H+ <=> cis-3-(3-Carboxyethenyl)-3,5-cyclohexadiene-1,2-diol + NAD+ (R06783, EC 1.14.12.19). Catalysed by 3-phenylpropionate/trans-cinnamate dioxygenase ferredoxin component: Xfasm12_0814.
* Acetate <=> Acetyl-CoA. ATP + Acetate + CoA <=> AMP + Diphosphate + Acetyl-CoA (R00235, EC 6.2.1.1). Catalysed by acetyl-CoA synthetase: Xfasm12_1451.
* 10-Formyltetrahydrofolate <=> 5,10-Methenyltetrahydrofolate. 5,10-Methenyltetrahydrofolate + H2O <=> 10-Formyltetrahydrofolate + H+ (R01655, EC 3.5.4.9). Catalysed by methylenetetrahydrofolate dehydrogenase (NADP+) / methenyltetrahydrofolate cyclohydrolase: Xfasm12_1590.
* 5,10-Methenyltetrahydrofolate <=> 5,10-Methylenetetrahydrofolate. 5,10-Methylenetetrahydrofolate + NADP+ <=> 5,10-Methenyltetrahydrofolate + NADPH (R01220, EC 1.5.1.5). Catalysed by methylenetetrahydrofolate dehydrogenase (NADP+) / methenyltetrahydrofolate cyclohydrolase: Xfasm12_1590.
* 5,10-Methylenetetrahydrofolate <=> 5-Methyltetrahydrofolate. 5-Methyltetrahydrofolate + NAD+ <=> 5,10-Methylenetetrahydrofolate + NADH + H+ (R07168, EC 1.5.1.54). Catalysed by methylenetetrahydrofolate reductase (NADH): Xfasm12_0466.
* (2R)-3-Sulfolactate <=> 3-Sulfopyruvate. (2R)-3-Sulfolactate + NAD+ <=> 3-Sulfopyruvate + NADH + H+ (R07136, EC 1.1.1.37). Catalysed by malate dehydrogenase: Xfasm12_0550.
* L-Aspartate <=> 4-Phospho-L-aspartate. ATP + L-Aspartate <=> ADP + 4-Phospho-L-aspartate (R00480, EC 2.7.2.4). Catalysed by bifunctional aspartokinase / homoserine dehydrogenase 1: Xfasm12_1425; bifunctional diaminopimelate decarboxylase / aspartate kinase: Xfasm12_0461.
* 4-Phospho-L-aspartate <=> L-Aspartate 4-semialdehyde. L-Aspartate 4-semialdehyde + Orthophosphate + NADP+ <=> 4-Phospho-L-aspartate + NADPH + H+ (R02291, EC 1.2.1.11). Catalysed by aspartate-semialdehyde dehydrogenase: Xfasm12_0724.
* D-Fructose 6-phosphate <=> D-Fructose 1,6-bisphosphate. ATP + D-Fructose 6-phosphate <=> ADP + D-Fructose 1,6-bisphosphate (R00756, EC 2.7.1.11). Catalysed by ATP-dependent phosphofructokinase / diphosphate-dependent phosphofructokinase: Xfasm12_0239.
* (S)-Malate <=> Pyruvate + CO2. (S)-Malate + NADP+ <=> Pyruvate + CO2 + NADPH + H+ (R00216, EC 1.1.1.40). Catalysed by malate dehydrogenase (oxaloacetate-decarboxylating)(NADP+): Xfasm12_0295.
* Pyruvate <=> Phosphoenolpyruvate. ATP + Pyruvate <=> ADP + Phosphoenolpyruvate (R00200, EC 2.7.1.40). Catalysed by pyruvate kinase: Xfasm12_2025.
* Pyruvate <=> Acetyl-CoA. Pyruvate + CoA + NAD+ <=> Acetyl-CoA + CO2 + NADH + H+ (R00209, EC 1.2.1.104). Catalysed by pyruvate dehydrogenase E1 component: Xfasm12_1647; dihydrolipoyl dehydrogenase: Xfasm12_0886, Xfasm12_1981; pyruvate dehydrogenase E2 component (dihydrolipoyllysine-residue acetyltransferase): Xfasm12_1980.
* L-Glutamate <=> L-Glutamine. 2 L-Glutamate + NADP+ <=> L-Glutamine + 2-Oxoglutarate + NADPH + H+ (R00114, EC 1.4.1.13). Catalysed by glutamate synthase (NADPH) large chain: Xfasm12_2258; glutamate synthase (NADPH) small chain: Xfasm12_2257.
* L-Glutamate <=> 2-Oxoglutarate. L-Glutamate + NAD+ + H2O <=> 2-Oxoglutarate + Ammonia + NADH + H+ (R00243, EC 1.4.1.2). Catalysed by glutamate dehydrogenase: Xfasm12_0934.
* 2-Oxoglutarate <=> Succinyl-CoA. 2-Oxoglutarate + CoA + NAD+ <=> Succinyl-CoA + CO2 + NADH + H+ (R08549, EC 1.2.1.105). Catalysed by 2-oxoglutarate dehydrogenase E1 component: Xfasm12_0889; dihydrolipoyl dehydrogenase: Xfasm12_0886, Xfasm12_1981; 2-oxoglutarate dehydrogenase E2 component (dihydrolipoamide succinyltransferase): Xfasm12_0888.
* L-Glutamate <=> L-Glutamyl-tRNA(Glu). tRNA(Glu) + L-Glutamate + ATP <=> L-Glutamyl-tRNA(Glu) + Diphosphate + AMP (R05578, EC 6.1.1.17). Catalysed by glutamyl-tRNA synthetase: Xfasm12_2028.
* L-Glutamyl-tRNA(Glu) <=> (S)-4-Amino-5-oxopentanoate. L-Glutamyl-tRNA(Glu) + NADPH + H+ <=> (S)-4-Amino-5-oxopentanoate + tRNA(Glu) + NADP+ (R04109, EC 1.2.1.70). Catalysed by glutamyl-tRNA reductase: Xfasm12_2211.
* (S)-4-Amino-5-oxopentanoate <=> 5-Aminolevulinate. 5-Aminolevulinate <=> (S)-4-Amino-5-oxopentanoate (R02272, EC 5.4.3.8). Catalysed by glutamate-1-semialdehyde 2,1-aminomutase: Xfasm12_1325.
* 5-Aminolevulinate <=> Porphobilinogen. 2 5-Aminolevulinate <=> Porphobilinogen + 2 H2O (R00036, EC 4.2.1.24). Catalysed by porphobilinogen synthase: Xfasm12_1321.
* Porphobilinogen <=> Hydroxymethylbilane. 4 Porphobilinogen + H2O <=> Hydroxymethylbilane + 4 Ammonia (R00084, EC 2.5.1.61). Catalysed by hydroxymethylbilane synthase: Xfasm12_1258.
* Hydroxymethylbilane <=> Uroporphyrinogen III. Hydroxymethylbilane <=> Uroporphyrinogen III + H2O (R03165, EC 4.2.1.75). Catalysed by uroporphyrinogen-III synthase: Xfasm12_1226.
* Uroporphyrinogen III <=> Precorrin 2. 2 S-Adenosyl-L-methionine + Uroporphyrinogen III <=> 2 S-Adenosyl-L-homocysteine + Precorrin 2 (R03194, EC 2.1.1.107). Catalysed by uroporphyrin-III C-methyltransferase / precorrin-2 dehydrogenase / sirohydrochlorin ferrochelatase: Xfasm12_2018; uroporphyrin-III C-methyltransferase: Xfasm12_1227.
* Precorrin 2 <=> Sirohydrochlorin. Precorrin 2 + NAD+ <=> Sirohydrochlorin + NADH + H+ (R03947, EC 1.3.1.76). Catalysed by uroporphyrin-III C-methyltransferase / precorrin-2 dehydrogenase / sirohydrochlorin ferrochelatase: Xfasm12_2018.
* Isocitrate <=> 2-Oxoglutarate. Isocitrate + NAD+ <=> 2-Oxoglutarate + CO2 + NADH + H+ (R00709, EC 1.1.1.41). Catalysed by isocitrate dehydrogenase (NAD+): Xfasm12_2166.
* 3-Phospho-D-glycerate <=> 3-Phosphonooxypyruvate. 3-Phospho-D-glycerate + NAD+ <=> 3-Phosphonooxypyruvate + NADH + H+ (R01513, EC 1.1.1.95). Catalysed by D-3-phosphoglycerate dehydrogenase / 2-oxoglutarate reductase: Xfasm12_1407.
* D-Fructose 6-phosphate <=> D-Fructose 1,6-bisphosphate. Diphosphate + D-Fructose 6-phosphate <=> Orthophosphate + D-Fructose 1,6-bisphosphate (R00764, EC 2.7.1.90). Catalysed by ATP-dependent phosphofructokinase / diphosphate-dependent phosphofructokinase: Xfasm12_0239.
* D-Ribose 5-phosphate <=> 5-Phospho-alpha-D-ribose 1-diphosphate. ATP + D-Ribose 5-phosphate <=> AMP + 5-Phospho-alpha-D-ribose 1-diphosphate (R01049, EC 2.7.6.1). Catalysed by ribose-phosphate pyrophosphokinase: Xfasm12_2207.
* Hydrogen sulfide + O-Acetyl-L-serine <=> Acetate + L-Cysteine. O-Acetyl-L-serine + Hydrogen sulfide <=> L-Cysteine + Acetate (R00897, EC 2.5.1.47). Catalysed by cysteine synthase: Xfasm12_0105, Xfasm12_2019.
* L-Serine <=> 5,10-Methylenetetrahydromethanopterin. L-Serine + 5,6,7,8-Tetrahydromethanopterin <=> 5,10-Methylenetetrahydromethanopterin + Glycine + H2O (R09099, EC 2.1.2.1). Catalysed by glycine hydroxymethyltransferase: Xfasm12_1912.
* 2-Phospho-D-glycerate <=> 3-Phospho-D-glycerate (R01518, EC 5.4.2.11). Catalysed by 2,3-bisphosphoglycerate-dependent phosphoglycerate mutase: Xfasm12_1072.
* alpha-D-Glucose 6-phosphate <=> beta-D-Fructose 6-phosphate (R02740, EC 5.3.1.9). Catalysed by glucose-6-phosphate isomerase: Xfasm12_0200.
* L-Aspartate 4-semialdehyde <=> (2S,4S)-4-Hydroxy-2,3,4,5-tetrahydrodipicolinate. L-Aspartate 4-semialdehyde + Pyruvate <=> (2S,4S)-4-Hydroxy-2,3,4,5-tetrahydrodipicolinate + H2O (R10147, EC 4.3.3.7). Catalysed by 4-hydroxy-tetrahydrodipicolinate synthase: Xfasm12_1897.
* Ammonia <=> L-Glutamine. ATP + L-Glutamate + Ammonia <=> ADP + Orthophosphate + L-Glutamine (R00253, EC 6.3.1.2). Catalysed by glutamine synthetase: Xfasm12_1124.
* 3'-Phosphoadenylyl sulfate <=> Adenylyl sulfate. 3'-Phosphoadenylyl sulfate + H2O <=> Adenylyl sulfate + Orthophosphate (R00508, EC 3.1.3.7). Catalysed by 3'(2'), 5'-bisphosphate nucleotidase: Xfasm12_0159.
* O-Succinyl-L-homoserine + Hydrogen sulfide <=> L-Homocysteine + Succinate (R01288, EC 2.5.1.48). Catalysed by cystathionine gamma-synthase: Xfasm12_1985.
* D-Glucose 1-phosphate <=> UDP-glucose. UTP + D-Glucose 1-phosphate <=> Diphosphate + UDP-glucose (R00289, EC 2.7.7.9). Catalysed by UTP--glucose-1-phosphate uridylyltransferase: Xfasm12_1591.
* UDP-glucose <=> UDP-glucuronate. UDP-glucose + H2O + 2 NAD+ <=> UDP-glucuronate + 2 NADH + 2 H+ (R00286, EC 1.1.1.22). Catalysed by UDPglucose 6-dehydrogenase: Xfasm12_1276.
* Ethanol <=> Acetaldehyde. Ethanol + NADP+ <=> Acetaldehyde + NADPH + H+ (R00746, EC 1.1.1.2). Catalysed by alcohol dehydrogenase (NADP+): Xfasm12_0478, Xfasm12_1553.
* D-Fructose 1-phosphate <=> Glycerone phosphate. D-Fructose 1-phosphate <=> Glycerone phosphate + D-Glyceraldehyde (R02568, EC 4.1.2.13). Catalysed by fructose-bisphosphate aldolase, class I: Xfasm12_2023.
* D-Glucono-1,5-lactone <=> D-Gluconic acid. D-Glucono-1,5-lactone + H2O <=> D-Gluconic acid (R01519, EC 3.1.1.17). Catalysed by gluconolactonase: Xfasm12_0622.
* beta-D-Glucose <=> beta-D-Glucose 6-phosphate. ATP + beta-D-Glucose <=> ADP + beta-D-Glucose 6-phosphate (R01600, EC 2.7.1.2). Catalysed by glucokinase: Xfasm12_0373, Xfasm12_0803.
* alpha-D-Glucose <=> alpha-D-Glucose 6-phosphate. ATP + alpha-D-Glucose <=> ADP + alpha-D-Glucose 6-phosphate (R01786, EC 2.7.1.2). Catalysed by glucokinase: Xfasm12_0373, Xfasm12_0803.
* D-Glucose 1-phosphate <=> alpha-D-Glucose 6-phosphate (R00959, EC 5.4.2.2). Catalysed by phosphomannomutase / phosphoglucomutase: Xfasm12_0128, Xfasm12_0229.
* Butanoyl-CoA <=> Crotonoyl-CoA. Butanoyl-CoA + NAD+ <=> Crotonoyl-CoA + NADH + H+ (R01171, EC 1.3.1.44). Catalysed by enoyl-[acyl-carrier protein] reductase / trans-2-enoyl-CoA reductase (NAD+): Xfasm12_1188.
* Pyridoxamine <=> Pyridoxal. Pyridoxamine + H2O + Oxygen <=> Pyridoxal + Ammonia + Hydrogen peroxide (R01710, EC 1.4.3.5). Catalysed by pyridoxamine 5'-phosphate oxidase: Xfasm12_0693.
* Pyridoxine <=> Pyridoxal. Pyridoxine + Oxygen <=> Pyridoxal + Hydrogen peroxide (R01711, EC 1.4.3.5). Catalysed by pyridoxamine 5'-phosphate oxidase: Xfasm12_0693.
* L-Homoserine <=> O-Phospho-L-homoserine. ATP + L-Homoserine <=> ADP + O-Phospho-L-homoserine (R01771, EC 2.7.1.39). Catalysed by homoserine kinase: Xfasm12_1424.
* O-Phospho-L-homoserine <=> L-Threonine. O-Phospho-L-homoserine + H2O <=> L-Threonine + Orthophosphate (R01466, EC 4.2.3.1). Catalysed by threonine synthase: Xfasm12_1423.
* L-Homoserine <=> L-Aspartate 4-semialdehyde. L-Homoserine + NAD+ <=> L-Aspartate 4-semialdehyde + NADH + H+ (R01773, EC 1.1.1.3). Catalysed by bifunctional aspartokinase / homoserine dehydrogenase 1: Xfasm12_1425.
* L-Homoserine <=> L-Aspartate 4-semialdehyde. L-Homoserine + NADP+ <=> L-Aspartate 4-semialdehyde + NADPH + H+ (R01775, EC 1.1.1.3). Catalysed by bifunctional aspartokinase / homoserine dehydrogenase 1: Xfasm12_1425.
* L-Homoserine <=> O-Succinyl-L-homoserine. Succinyl-CoA + L-Homoserine <=> CoA + O-Succinyl-L-homoserine (R01777, EC 2.3.1.46). Catalysed by homoserine O-acetyltransferase/O-succinyltransferase: Xfasm12_1627, Xfasm12_1986.
* Pectate <=> Digalacturonate. Pectate + H2O <=> Digalacturonate + Pectate (R02360, EC 3.2.1.15). Catalysed by polygalacturonase: Xfasm12_1628.
* epsilon-Caprolactone <=> 6-Hydroxyhexanoic acid. epsilon-Caprolactone + H2O <=> 6-Hydroxyhexanoic acid (R03751, EC 3.1.1.17). Catalysed by gluconolactonase: Xfasm12_0622.
* N-Succinyl-LL-2,6-diaminoheptanedioate <=> LL-2,6-Diaminoheptanedioate. N-Succinyl-LL-2,6-diaminoheptanedioate + H2O <=> Succinate + LL-2,6-Diaminoheptanedioate (R02734, EC 3.5.1.18). Catalysed by succinyl-diaminopimelate desuccinylase: Xfasm12_0095.
* LL-2,6-Diaminoheptanedioate <=> meso-2,6-Diaminoheptanedioate (R02735, EC 5.1.1.7). Catalysed by diaminopimelate epimerase: Xfasm12_0823.
* meso-2,6-Diaminoheptanedioate <=> L-Lysine. meso-2,6-Diaminoheptanedioate <=> L-Lysine + CO2 (R00451, EC 4.1.1.20). Catalysed by bifunctional diaminopimelate decarboxylase / aspartate kinase: Xfasm12_0461.
* O-Phospho-L-serine <=> 3-Phosphonooxypyruvate. O-Phospho-L-serine + 2-Oxoglutarate <=> 3-Phosphonooxypyruvate + L-Glutamate (R04173, EC 2.6.1.52). Catalysed by phosphoserine aminotransferase: Xfasm12_1498.
* 2,3,4,5-Tetrahydrodipicolinate <=> (2S,4S)-4-Hydroxy-2,3,4,5-tetrahydrodipicolinate. 2,3,4,5-Tetrahydrodipicolinate + NAD+ + H2O <=> (2S,4S)-4-Hydroxy-2,3,4,5-tetrahydrodipicolinate + NADH + H+ (R04198, EC 1.17.1.8). Catalysed by 4-hydroxy-tetrahydrodipicolinate reductase: Xfasm12_0450.
* 2,3,4,5-Tetrahydrodipicolinate <=> (2S,4S)-4-Hydroxy-2,3,4,5-tetrahydrodipicolinate. 2,3,4,5-Tetrahydrodipicolinate + NADP+ + H2O <=> (2S,4S)-4-Hydroxy-2,3,4,5-tetrahydrodipicolinate + NADPH + H+ (R04199, EC 1.17.1.8). Catalysed by 4-hydroxy-tetrahydrodipicolinate reductase: Xfasm12_0450.
* 2,3,4,5-Tetrahydrodipicolinate <=> N-Succinyl-2-L-amino-6-oxoheptanedioate. Succinyl-CoA + 2,3,4,5-Tetrahydrodipicolinate + H2O <=> CoA + N-Succinyl-2-L-amino-6-oxoheptanedioate (R04365, EC 2.3.1.117). Catalysed by 2,3,4,5-tetrahydropyridine-2,6-dicarboxylate N-succinyltransferase: Xfasm12_0093.
* N-Succinyl-LL-2,6-diaminoheptanedioate <=> N-Succinyl-2-L-amino-6-oxoheptanedioate. N-Succinyl-LL-2,6-diaminoheptanedioate + 2-Oxoglutarate <=> N-Succinyl-2-L-amino-6-oxoheptanedioate + L-Glutamate (R04475, EC 2.6.1.17). Catalysed by acetylornithine/N-succinyldiaminopimelate aminotransferase: Xfasm12_0774.
* Phenylpropanoate <=> cis-3-(Carboxy-ethyl)-3,5-cyclo-hexadiene-1,2-diol. Phenylpropanoate + Oxygen + NADH + H+ <=> cis-3-(Carboxy-ethyl)-3,5-cyclo-hexadiene-1,2-diol + NAD+ (R06782, EC 1.14.12.19). Catalysed by 3-phenylpropionate/trans-cinnamate dioxygenase ferredoxin component: Xfasm12_0814.

[Modules complete in this genome]
* Entner-Doudoroff pathway, glucose-6P => glyceraldehyde-3P + pyruvate (M00008)
* Assimilatory sulfate reduction, sulfate => H2S (M00176)

[Related pathways]
* Glycolysis / Gluconeogenesis; Citrate cycle (TCA cycle); Pentose phosphate pathway; Fructose and mannose metabolism; Ascorbate and aldarate metabolism; Purine metabolism; Glycine, serine and threonine metabolism; Lysine biosynthesis; Lysine degradation; Tyrosine metabolism; Phenylalanine metabolism; Inositol phosphate metabolism; Pyruvate metabolism; Glyoxylate and dicarboxylate metabolism; Methane metabolism; Carbon fixation by Calvin cycle; Other carbon fixation pathways; Vitamin B6 metabolism; Nicotinate and nicotinamide metabolism; Nitrogen metabolism; Sulfur metabolism
